KBase model GCF_000021885.1: Valine, leucine and isoleucine degradation
Organism: Glaesserella parasuis SH0165
7 reactions and 3 genes.
The model file names no subsystems; reactions are grouped by the subsystem or pathway that their identifiers have in BiGG, VMH, KEGG or MetaCyc, so a group may be only a fragment of its pathway.

reaction | equation | compartment | EC | gene rule | PMID
rxn02933_c0: (2S,3S)-3-hydroxy-2-methylbutanoyl-CoA:NAD+ oxidoreductase | NAD + 2-methyl-3-hydroxy-butyryl-CoA <-> NADH + H+ + 2-Methylacetoacetyl-CoA | cytosol | 1.1.1.178, 1.1.1.35 | HAPS_RS03300 | -
rxn00676_c0: acetyl-CoA:propanoyl-CoA 2-C-acetyltransferase | Acetyl-CoA + Propionyl-CoA <-> CoA + 2-Methylacetoacetyl-CoA | cytosol | 2.3.1.16, 2.3.1.9 | HAPS_RS03305 | -
rxn01575_c0: L-Isoleucine:2-oxoglutarate aminotransferase | 2-Oxoglutarate + L-Isoleucine <-> L-Glutamate + 3MOP | cytosol | 2.6.1.42 | HAPS_RS10250 | -
rxn00903_c0: L-Valine:2-oxoglutarate aminotransferase | 2-Oxoglutarate + L-Valine <-> L-Glutamate + 3-Methyl-2-oxobutanoate | cytosol | 2.6.1.42, 2.6.1.6 | HAPS_RS10250 | -
rxn00806_c0: L-Leucine:2-oxoglutarate aminotransferase | 2-Oxoglutarate + L-Leucine <-> L-Glutamate + 4MOP | cytosol | 2.6.1.42, 2.6.1.6, 2.6.1.67 | HAPS_RS10250 | -
rxn02949_c0: (S)-3-Hydroxyisobutyryl-CoA hydro-lyase | H2O + Methacrylyl-CoA <-> (S)-3-Hydroxyisobutyryl-CoA | cytosol | 4.2.1.17 | HAPS_RS03300 | -
rxn02934_c0: (2S,3S)-3-Hydroxy-2-methylbutanoyl-CoA hydro-liase | 2-methyl-3-hydroxy-butyryl-CoA <-> H2O + Tiglyl-CoA | cytosol | 4.2.1.17 | HAPS_RS03300 | -

Genes: HAPS_RS03300, HAPS_RS10250, HAPS_RS03305